Model Exported from COBRA Toolbox (emilpaulitz/PCM): MetaCyc:L-valine biosynthesis
Organism: Arabidopsis thaliana
5 reactions and 19 genes.

reaction | equation | compartment | EC | gene rule | PMID
R01214: L-Valine:2-oxoglutarate aminotransferase | alpha-Ketoglutarate, 2-Oxoglutarate + L-Valine ⇌ Glutamate + 3-Methyl-2-oxobutanoate | chloroplast | 2.6.1.42 | LOC119987172 or LOC120011724 or lcl_NC_052236.1_prot_XP_038701949.1_15 or lcl_NC_052236.1_prot_XP_038701952.1_19 or lcl_NC_052236.1_prot_XP_038701954.1_20 or lcl_NC_052236.1_prot_XP_038701955.1_21 | -
R04441: (R)-2,3-Dihydroxy-3-methylbutanoate hydro-lyase | (R)-2,3-dihydroxy-3-methylbutanoate ⇌ H2O, water + 3-Methyl-2-oxobutanoate | chloroplast | 4.2.1.9 | LOC120015712 | -
R00006: pyruvate:pyruvate acetaldehydetransferase (decarboxylating); | 2 Pyruvate + H+, proton → CO2, carbon dioxide + 2-Acetolactate | chloroplast | 2.2.1.6 | LOC119993038 or LOC120009244 or LOC120010740 or lcl_NC_052242.1_prot_XP_038715670.1_1588 or lcl_NC_052243.1_prot_XP_038717492.1_945 | -
R03051: 2,3-Dihydroxy-3-methylbutanoate:NADP+ oxidoreductase (isomerizing) | NADPH + H+, proton + 2-Acetolactate ⇌ NADP+ + (R)-2,3-dihydroxy-3-methylbutanoate | chloroplast | 1.1.1.86 | LOC119982089 or LOC119982413 or LOC120003318 or lcl_NC_052239.1_prot_XP_038708185.1_1119 or lcl_NC_052248.1_prot_XP_038681208.1_108 or lcl_NC_052248.1_prot_XP_038681209.1_107 or lcl_NC_052248.1_prot_XP_038681701.1_109 | -
R04439: (R)-2,3-dihydroxy-3-methylbutanoate:NADP+ oxidoreductase (isomerizing) | NADP+ + (R)-2,3-dihydroxy-3-methylbutanoate ⇌ NADPH + H+, proton + 2-Acetolactate | chloroplast | 1.1.1.86 | LOC119982089 or LOC119982413 or LOC120003318 or lcl_NC_052239.1_prot_XP_038708185.1_1119 or lcl_NC_052248.1_prot_XP_038681208.1_108 or lcl_NC_052248.1_prot_XP_038681209.1_107 or lcl_NC_052248.1_prot_XP_038681701.1_109 | -